# Cardiolipin Biosynthesis CL(i-13:0/i-18:0/i-19:0/i-18:0) (SMP0059098, PW060035)

Organism: Homo sapiens
Category: Disease

## Description
Cardiolipin (CL) is an important component of the inner mitochondrial membrane where it constitutes about 20% of the total lipid composition. It is essential for the optimal function of numerous enzymes that are involved in mitochondrial energy metabolism. (Wikipedia) Cardiolipin biosynthesis occurs mainly in the mitochondria, but there also exists an alternative synthesis route for CDP-diacylglycerol that takes place in the endoplasmic reticulum. This second route may supplement this pathway. All membrane-localized enzymes are coloured dark green in the image. First, dihydroxyacetone phosphate (or glycerone phosphate) from glycolysis is used by the cytosolic enzyme glycerol-3-phosphate dehydrogenase [NAD(+)] to synthesize sn-glycerol 3-phosphate. Second, the mitochondrial outer membrane enzyme glycerol-3-phosphate acyltransferase esterifies an acyl-group to the sn-1 position of sn-glycerol 3-phosphate to form 1-acyl-sn-glycerol 3-phosphate (lysophosphatidic acid or LPA). Third, the enzyme 1-acyl-sn-glycerol-3-phosphate acyltransferase converts LPA into phosphatidic acid (PA or 1,2-diacyl-sn-glycerol 3-phosphate) by esterifying an acyl-group to the sn-2 position of the glycerol backbone. PA is then transferred to the inner mitochondrial membrane to continue cardiolipin synthesis. Fourth, magnesium-dependent phosphatidate cytidylyltransferase catalyzes the conversion of PA into CDP-diacylglycerol. Fifth, CDP-diacylglycerol--glycerol-3-phosphate 3-phosphatidyltransferase synthesizes phosphatidylglycerophosphate (PGP). Sixth, phosphatidylglycerophosphatase and protein-tyrosine phosphatase dephosphorylates PGP to form phosphatidylglycerol (PG). Last, cardiolipin synthase catalyzes the synthesis of cardiolipin by transferring a phosphatidyl group from a second CDP-diacylglycerol to PG. It requires a divalent metal cation cofactor. Newly synthesized cardiolipins undergo remodeling, a process carried out by the enzyme tafazzin. A mutated tafazzin gene disrupts this post-synthetic remodeling and causes Barth syndrome (BTHS), an X-linked human disease (PMID: 16973164). BTHS patients seem to lack acyl specificity and consequently, many potential cardiolipin species can exist (PMID: 16226238).

## Reactions
1. NADH + Dihydroxyacetone phosphate + Hydrogen Ion => NAD + Glycerol 3-phosphate; catalyst: Glycerol-3-phosphate dehydrogenase [NAD(+)], cytoplasmic (GPD1)
2. Isotridecanoyl-CoA + Glycerol 3-phosphate => Coenzyme A + LPA(i-13:0/0:0); catalyst: Glycerol-3-phosphate acyltransferase 1, mitochondrial (GPAM)
3. LPA(i-13:0/0:0) + Isooctadecanoyl-CoA => Coenzyme A + PA(i-13:0/i-18:0); catalyst: 1-acyl-sn-glycerol-3-phosphate acyltransferase epsilon (AGPAT5)
4. Cytidine triphosphate + PA(i-13:0/i-18:0) => CDP-DG(i-13:0/i-18:0) + Pyrophosphate; catalyst: Phosphatidate cytidylyltransferase 2 (CDS2); EC 2.7.7.41
5. CDP-DG(i-13:0/i-18:0) + Glycerol 3-phosphate => Cytidine monophosphate + PGP(i-13:0/i-18:0); catalyst: CDP-diacylglycerol--glycerol-3-phosphate 3-phosphatidyltransferase, mitochondrial (PGS1); EC 2.7.8.5
6. PGP(i-13:0/i-18:0) + Water => PG(i-13:0/i-18:0) + Phosphate; catalyst: Phosphatidylglycerophosphatase and protein-tyrosine phosphatase 1 (PTPMT1)
7. PG(i-13:0/i-18:0) + CDP-DG(i-19:0/i-18:0) => Cytidine monophosphate + CL(i-13:0/i-18:0/i-19:0/i-18:0); catalyst: Cardiolipin synthase (CRLS1)

## Linked pathways
Glycolysis via Dihydroxyacetone phosphate

## Proteins
Phosphatidate cytidylyltransferase 2 (CDS2, O95674); Cardiolipin synthase (CRLS1, Q9UJA2); CDP-diacylglycerol--glycerol-3-phosphate 3-phosphatidyltransferase, mitochondrial (PGS1, Q32NB8); Glycerol-3-phosphate acyltransferase 1, mitochondrial (GPAM, Q9HCL2); Glycerol-3-phosphate dehydrogenase [NAD(+)], cytoplasmic (GPD1, P21695); Phosphatidylglycerophosphatase and protein-tyrosine phosphatase 1 (PTPMT1, Q8WUK0); 1-acyl-sn-glycerol-3-phosphate acyltransferase epsilon (AGPAT5, Q9NUQ2)

## Metabolites
CDP-DG(i-13:0/i-18:0); CDP-DG(i-19:0/i-18:0); CL(i-13:0/i-18:0/i-19:0/i-18:0); Coenzyme A; Cytidine monophosphate; Cytidine triphosphate; Dihydroxyacetone phosphate; Glycerol 3-phosphate; Hydrogen Ion; Isooctadecanoyl-CoA; Isotridecanoyl-CoA; LPA(i-13:0/0:0); NAD; NADH; PA(i-13:0/i-18:0); PG(i-13:0/i-18:0); PGP(i-13:0/i-18:0); Phosphate; Pyrophosphate; Water

## References
PMID 16678169, PMID 21173190, PMID 22409430, PMID 18238778, PMID 16460752, PMID 24549054, PMID 7772607, PMID 14702039, PMID 17974005